Pathway: Carbon fixation in photosynthetic organisms - Janthinobacterium sp. 17J80-10
KEGG pathway jaj00710
Organism: Janthinobacterium sp. 17J80-10 (Prokaryotes > Bacteria > Betaproteobacteria > Janthinobacterium)
Projected from a reference pathway through KEGG orthologs, so not all of it need apply to this organism.
Class: Metabolism > Energy metabolism

CAM (Crassulacean acid metabolism), dark (module M00168, complete in this genome):
(1) Phosphoenolpyruvate + CO2 => Oxaloacetate. Orthophosphate + Oxaloacetate <=> H2O + Phosphoenolpyruvate + CO2 (R00345, EC 4.1.1.31). Catalysed by phosphoenolpyruvate carboxylase: EKL02_11810.
(2) Oxaloacetate => (S)-Malate. (S)-Malate + NAD+ <=> Oxaloacetate + NADH + H+ (R00342, EC 1.1.1.37). Catalysed by malate dehydrogenase: EKL02_12235.

Reductive pentose phosphate cycle (Calvin cycle) (module M00165, partly present):
(1) CO2 + D-Ribulose 1,5-bisphosphate => 3-Phospho-D-glycerate. Reaction R00024. No gene is listed for this step.
(2) 3-Phospho-D-glycerate => 3-Phospho-D-glyceroyl phosphate. ATP + 3-Phospho-D-glycerate <=> ADP + 3-Phospho-D-glyceroyl phosphate (R01512, EC 2.7.2.3). Catalysed by phosphoglycerate kinase: EKL02_05315.
(3) 3-Phospho-D-glyceroyl phosphate => D-Glyceraldehyde 3-phosphate. D-Glyceraldehyde 3-phosphate + Orthophosphate + NAD+ <=> 3-Phospho-D-glyceroyl phosphate + NADH + H+ (R01061, EC 1.2.1.12). Catalysed by glyceraldehyde 3-phosphate dehydrogenase (phosphorylating): gap (EKL02_14565).
(4) D-Glyceraldehyde 3-phosphate <=> Glycerone phosphate (R01015, EC 5.3.1.1). Catalysed by triosephosphate isomerase (TIM): EKL02_11220.
(5) D-Glyceraldehyde 3-phosphate + Glycerone phosphate => D-Fructose 1,6-bisphosphate. D-Fructose 1,6-bisphosphate <=> Glycerone phosphate + D-Glyceraldehyde 3-phosphate (R01068, EC 4.1.2.13). Catalysed by fructose-bisphosphate aldolase, class II: EKL02_05325.
(6) D-Fructose 1,6-bisphosphate => D-Fructose 6-phosphate. D-Fructose 1,6-bisphosphate + H2O <=> D-Fructose 6-phosphate + Orthophosphate (R00762, EC 3.1.3.11). Catalysed by fructose-1,6-bisphosphatase I: EKL02_15805.
(7) D-Fructose 6-phosphate + D-Glyceraldehyde 3-phosphate <=> D-Erythrose 4-phosphate + D-Xylulose 5-phosphate (R01067, EC 2.2.1.1). Catalysed by transketolase: tkt (EKL02_14570).
(8) D-Erythrose 4-phosphate + Glycerone phosphate => Sedoheptulose 1,7-bisphosphate. Sedoheptulose 1,7-bisphosphate <=> Glycerone phosphate + D-Erythrose 4-phosphate (R01829, EC 4.1.2.13). Catalysed by fructose-bisphosphate aldolase, class II: EKL02_05325.
(9) From the product of step 7: D-Erythrose 4-phosphate + D-Fructose 6-phosphate => Sedoheptulose 7-phosphate + D-Glyceraldehyde 3-phosphate. Sedoheptulose 7-phosphate + D-Glyceraldehyde 3-phosphate <=> D-Erythrose 4-phosphate + D-Fructose 6-phosphate (R08575, EC 2.2.1.2). Catalysed by transaldolase: tal (EKL02_14110).
(10) From the product of step 8: Sedoheptulose 1,7-bisphosphate => Sedoheptulose 7-phosphate. Reaction R01845. No gene is listed for this step.
(11) Sedoheptulose 7-phosphate + D-Glyceraldehyde 3-phosphate <=> D-Ribose 5-phosphate + D-Xylulose 5-phosphate (R01641, EC 2.2.1.1). Catalysed by transketolase: tkt.
(12) D-Ribose 5-phosphate <=> D-Ribulose 5-phosphate (R01056, EC 5.3.1.6). Catalysed by ribose 5-phosphate isomerase A: rpiA (EKL02_14080).
(13) From the product of step 11: D-Xylulose 5-phosphate => D-Ribulose 5-phosphate. D-Ribulose 5-phosphate <=> D-Xylulose 5-phosphate (R01529, EC 5.1.3.1). Catalysed by ribulose-phosphate 3-epimerase: EKL02_17360.
(14) D-Ribulose 5-phosphate => D-Ribulose 1,5-bisphosphate. Reaction R01523. No gene is listed for this step.

Further reactions:
(S)-Malate <=> Pyruvate + CO2. (S)-Malate + NADP+ <=> Pyruvate + CO2 + NADPH + H+ (R00216, EC 1.1.1.40). Catalysed by malate dehydrogenase (oxaloacetate-decarboxylating)(NADP+): EKL02_05480.

Modules complete in this genome:
CAM (Crassulacean acid metabolism), dark (M00168)
